Path2Models BMID000000141832: Caprolactam degradation
Organism: Leptospira interrogans serogroup Icterohaemorrhagiae serovar Lai (strain 56601)
2 reactions and 2 genes.
The model assigns no subsystems; reactions are grouped by the KEGG pathway of their KEGG reaction, so a group may be only a fragment of its pathway. Arrows are two-way because the pipeline did not curate directions.

reaction | equation | compartment | EC | gene rule | PMID
MNXR60329_i: (3S)-3-hydroxyacyl-CoA hydro-lyase | H2O + 2,3-didehydroadipoyl-CoA ⇌ 3-hydroxyadipyl-CoA | intracellular | 4.2.1.17 | LA_1032 | -
MNXR60328_i: (S)-3-hydroxyacyl-CoA:NAD+ oxidoreductase | H(+) + NADH(2-) + 3-oxoadipyl-CoA(5-) ⇌ 3-hydroxyadipyl-CoA + NAD(+) | intracellular | 1.1.1.157, 1.1.1.35 | MetaCyc_GJBB_3272_MONOMER | -